Cardiolipin Biosynthesis CL(8:0/18:0/18:2(9Z,11Z)/a-21:0) (SMP0319799)

Organism: Mus musculus
Category: Metabolite Pathway / Metabolic

Description
Cardiolipin (CL) is an important component of the inner mitochondrial membrane where it constitutes about 20% of the total lipid composition. It is essential for the optimal function of numerous enzymes that are involved in mitochondrial energy metabolism (Wikipedia). Cardiolipin biosynthesis occurs mainly in the mitochondria, but there also exists an alternative synthesis route for CDP-diacylglycerol that takes place in the endoplasmic reticulum. This second route may supplement this pathway. All membrane-localized enzymes are coloured dark green in the image. First, dihydroxyacetone phosphate (or glycerone phosphate) from glycolysis is used by the cytosolic enzyme glycerol-3-phosphate dehydrogenase [NAD(+)] to synthesize sn-glycerol 3-phosphate. Second, the mitochondrial outer membrane enzyme glycerol-3-phosphate acyltransferase esterifies an acyl-group to the sn-1 position of sn-glycerol 3-phosphate to form 1-acyl-sn-glycerol 3-phosphate (lysophosphatidic acid or LPA). Third, the enzyme 1-acyl-sn-glycerol-3-phosphate acyltransferase converts LPA into phosphatidic acid (PA or 1,2-diacyl-sn-glycerol 3-phosphate) by esterifying an acyl-group to the sn-2 position of the glycerol backbone. PA is then transferred to the inner mitochondrial membrane to continue cardiolipin synthesis. Fourth, magnesium-dependent phosphatidate cytidylyltransferase catalyzes the conversion of PA into CDP-diacylglycerol. Fifth, CDP-diacylglycerol--glycerol-3-phosphate 3-phosphatidyltransferase synthesizes phosphatidylglycerophosphate (PGP). Sixth, phosphatidylglycerophosphatase and protein-tyrosine phosphatase dephosphorylates PGP to form phosphatidylglycerol (PG). Last, cardiolipin synthase catalyzes the synthesis of cardiolipin by transferring a phosphatidyl group from a second CDP-diacylglycerol to PG. It requires a divalent metal cation cofactor.

Reactions among these elements
1. Dihydroxyacetone phosphate + NADH => Glycerol 3-phosphate + NAD; catalyst: Glycerol-3-phosphate dehydrogenase [NAD(+)], cytoplasmic (Gpd1)
2. Octanoyl-CoA + Glycerol 3-phosphate => Coenzyme A + LysoPA(8:0/0:0); catalyst: Glycerol-3-phosphate acyltransferase (Gpam)
3. LysoPA(8:0/0:0) + Stearoyl-CoA => Coenzyme A + PA(8:0/18:0); catalyst: 1-Acyl-sn-glycerol-3-phosphate acyltransferase epsilon

Proteins
Glycerol-3-phosphate dehydrogenase [NAD(+)], cytoplasmic (Gpd1, P13707); Glycerol-3-phosphate dehydrogenase [NAD(+)], cytoplasmic (Gpd1, Q5DTS5); 1-Acyl-sn-glycerol-3-phosphate acyltransferase epsilon (Agpat5, Q9D1E8); 1-acyl-sn-glycerol-3-phosphate acyltransferase epsilon (Agpat5, Q8CGN6); Phosphatidate cytidylyltransferase 2 (Cds2, Q99L43); Phosphatidate cytidylyltransferase 2 (Cds2, Q6NSU1); CDP-diacylglycerol--glycerol-3-phosphate 3-phosphatidyltransferase, mitochondrial (Pgs1, Q8BHF7); CDP-diacylglycerol--glycerol-3-phosphate 3-phosphatidyltransferase, mitochondrial (Pgs1, Q8R4R7); Phosphatidylglycerophosphatase and protein-tyrosine phosphatase 1 (Ptpmt1, Q66GT5); Phosphatidylglycerophosphatase and protein-tyrosine phosphatase 1 (Ptpmt1, Q9D622); Glycerol-3-phosphate acyltransferase; Cardiolipin synthase

Genes in the diagram
Gpam, Crls1

Metabolites
CDP-DG(18:2(9Z,11Z)/a-21:0); Coenzyme A; Cytidine monophosphate; Cytidine triphosphate; Dihydroxyacetone phosphate; Glycerol 3-phosphate; Hydrogen Ion; LysoPA(8:0/0:0); NAD; NADH; Octanoyl-CoA; PA(8:0/18:0); PG(16:0/16:0); Phosphate; Pyrophosphate; Stearoyl-CoA; Water

References
PMID 3027100, PMID 3755721, PMID 3015943, PMID 1721057, PMID 16682971, PMID 16141072